One subsystem of iCHO2101 (LewisLabUCSD/iCHO3K), a genome-scale metabolic model of an organism or community that the file does not name: 60 reactions and 11 genes.

1. 5-formethyltetrahydrofolate cyclo-ligase, EC 6.3.3.2
   ATP(4-) + 5-formyltetrahydrofolate(2-) -> ADP(3-) + phosphate + 5,10-Methenyltetrahydrofolate  (cytosol)
   Genes: 100758328

2. methenyltetrahydrofolate cyclohydrolase, EC 1.5.1.15, 3.5.4.9
   H2O + 5,10-Methenyltetrahydrofolate <-> H+ + 10-Formyltetrahydrofolate  (cytosol)
   Genes: 100763862

3. formyltetrahydrofolate dehydrogenase, EC 1.5.1.6
   NADP(-3) + H2O + 10-Formyltetrahydrofolate -> H+ + NADPH(-4) + CO2 + 5,6,7,8-Tetrahydrofolate  (cytosol)
   Genes: 100762089

4. dihydrofolate reductase, EC 1.5.1.3
   H+ + NADPH(-4) + 7,8-Dihydrofolate <-> NADP(-3) + 5,6,7,8-Tetrahydrofolate  (cytosol)
   Genes: 100689028

5. methylenetetrahydrofolate dehydrogenase (NADP), EC 1.5.1.5
   NADP(-3) + 5,10-Methylenetetrahydrofolate <-> NADPH(-4) + 5,10-Methenyltetrahydrofolate  (cytosol)
   Genes: 100763862

6. methylenetetrahydrofolate dehydrogenase (NAD), EC 1.5.1.15
   NAD(1-) + 5,10-Methylenetetrahydrofolate <-> NADH(2-) + 5,10-Methenyltetrahydrofolate  (cytosol)

7. 5-methyltetrahydrofolate:NAD+ oxidoreductase One carbon pool by folate / Methane metabolism EC:1.5.1.20
   NAD(1-) + 5-Methyltetrahydrofolate <-> 2 H+ + NADH(2-) + 5,10-Methylenetetrahydrofolate  (cytosol)

8. 5,10-methylenetetrahydrofolatereductase (NADPH), EC 1.5.1.20
   2 H+ + NADPH(-4) + 5,10-Methylenetetrahydrofolate -> NADP(-3) + 5-Methyltetrahydrofolate  (cytosol)
   Genes: 100774930

9. 5,6,7,8-Tetrahydrofolate:NAD+ oxidoreductase One carbon pool by folate EC:1.5.1.3
   H+ + NADH(2-) + 7,8-Dihydrofolate -> NAD(1-) + 5,6,7,8-Tetrahydrofolate  (cytosol)

10. Dihydrofolate:NAD+ oxidoreductase Folate biosynthesis EC:1.5.1.3
   NAD(1-) + 7,8-Dihydrofolate <-> NADH(2-) + Folate  (cytosol)

11. folate reductase, EC 1.5.1.3
   NADPH(-4) + Folate -> NADP(-3) + 7,8-Dihydrofolate  (cytosol)
   Genes: 100689028

12. folylpolyglutamate synthetase (DHF)
   4 ATP(4-) + 4 L-glutamate(1-) + 7,8-Dihydrofolate -> 4 H+ + 4 ADP(3-) + 4 phosphate + pentaglutamyl folate (DHF)  (cytosol)
   Genes: 100689022

13. folylpolyglutamate synthetase (DHF)
   ATP(4-) + L-glutamate(1-) + pentaglutamyl folate (DHF) -> H+ + ADP(3-) + phosphate + hexaglutamyl folate (DHF)  (cytosol)
   Genes: 100689022

14. folylpolyglutamate synthetase (DHF)
   ATP(4-) + L-glutamate(1-) + hexaglutamyl folate (DHF) -> H+ + ADP(3-) + phosphate + heptaglutamyl folate (DHF)  (cytosol)
   Genes: 100689022

15. Formate-tetrahydrofolate ligase
   ATP(4-) + Formate + 5,6,7,8-Tetrahydrofolate -> ADP(3-) + phosphate + 10-Formyltetrahydrofolate  (cytosol)
   Genes: 100763862

16. folylpolyglutamate synthetase (10fthf)
   4 ATP(4-) + 4 L-glutamate(1-) + 10-Formyltetrahydrofolate -> 4 H+ + 4 ADP(3-) + 4 phosphate + 10-formyltetrahydrofolate-[Glu](5)  (cytosol)
   Genes: 100689022

17. folylpolyglutamate synthetase (10fthf)
   ATP(4-) + L-glutamate(1-) + 10-formyltetrahydrofolate-[Glu](5) -> H+ + ADP(3-) + phosphate + 10-formyltetrahydrofolate-[Glu](6)  (cytosol)
   Genes: 100689022

18. folylpolyglutamate synthetase (10fthf)
   ATP(4-) + L-glutamate(1-) + 10-formyltetrahydrofolate-[Glu](6) -> H+ + ADP(3-) + phosphate + 10-formyltetrahydrofolate-[Glu](7)  (cytosol)
   Genes: 100689022

19. folylpolyglutamate synthetase
   4 ATP(4-) + 4 L-glutamate(1-) + 5,6,7,8-Tetrahydrofolate -> 4 H+ + 4 ADP(3-) + 4 phosphate + pentaglutamyl folate (THF)  (cytosol)
   Genes: 100689022

20. folylpolyglutamate synthetase
   ATP(4-) + L-glutamate(1-) + pentaglutamyl folate (THF) -> H+ + ADP(3-) + phosphate + hexaglutamyl folate (THF)  (cytosol)
   Genes: 100689022

21. folylpolyglutamate synthetase
   ATP(4-) + L-glutamate(1-) + hexaglutamyl folate (THF) -> H+ + ADP(3-) + phosphate + heptaglutamyl folate (THF)  (cytosol)
   Genes: 100689022

22. folylpolyglutamyl synthetase EC:6.3.2.17
   6 H2O + 6 ATP(4-) + 6 L-glutamate(1-) + 5,6,7,8-Tetrahydrofolate -> 6 ADP(3-) + 6 phosphate + THF-hexaglutamate  (cytosol)

23. gamma-glutamyl hydrolase EC:3.4.19.9
   THF-hexaglutamate -> 6 L-glutamate(1-) + 5,6,7,8-Tetrahydrofolate  (cytosol)

24. GAUGE-R03189
   L-glutamate(1-) [cytosol] + 5-formyltetrahydrofolate(2-) [cytosol] <-> 5,6,7,8-Tetrahydrofolate [mitochondrion] + N-Formyl-L-glutamate [cytosol]
   Genes: 100754097

25. formate-tetrahydrofolate ligase, mitochondrial
   ATP(4-) + 5,6,7,8-Tetrahydrofolate + Formate -> ADP(3-) + phosphate + 10-Formyltetrahydrofolate  (mitochondrion)
   Genes: 100767336

26. methenyltetrahydrifikate cyclohydrolase, mitochondrial, EC 1.5.1.15, 3.5.4.9
   H2O + 5,10-Methenyltetrahydrofolate <-> H+ + 10-Formyltetrahydrofolate  (mitochondrion)
   Genes: (100770086) or (100767336) or (100760811)

27. folylpolyglutamate synthetase (10fthf), mitochondrial
   4 L-glutamate(1-) + 4 ATP(4-) + 10-Formyltetrahydrofolate -> 4 H+ + 4 ADP(3-) + 4 phosphate + 10-formyltetrahydrofolate-[Glu](5)  (mitochondrion)
   Genes: 100689022

28. folylpolyglutamate synthetase (10fthf), mitochondrial
   L-glutamate(1-) + ATP(4-) + 10-formyltetrahydrofolate-[Glu](5) -> H+ + ADP(3-) + phosphate + 10-formyltetrahydrofolate-[Glu](6)  (mitochondrion)
   Genes: 100689022

29. folylpolyglutamate synthetase (10fthf), mitochondrial
   L-glutamate(1-) + ATP(4-) + 10-formyltetrahydrofolate-[Glu](6) -> H+ + ADP(3-) + phosphate + 10-formyltetrahydrofolate-[Glu](7)  (mitochondrion)
   Genes: 100689022

30. folylpolyglutamate synthetase, mitochondrial
   4 L-glutamate(1-) + 4 ATP(4-) + 5,6,7,8-Tetrahydrofolate -> 4 H+ + 4 ADP(3-) + 4 phosphate + pentaglutamyl folate (THF)  (mitochondrion)
   Genes: 100689022

31. folylpolyglutamate synthetase, mitochondrial
   L-glutamate(1-) + ATP(4-) + pentaglutamyl folate (THF) -> H+ + ADP(3-) + phosphate + hexaglutamyl folate (THF)  (mitochondrion)
   Genes: 100689022

32. folylpolyglutamate synthetase, mitochondrial
   L-glutamate(1-) + ATP(4-) + hexaglutamyl folate (THF) -> H+ + ADP(3-) + phosphate + heptaglutamyl folate (THF)  (mitochondrion)
   Genes: 100689022

33. Gamma-glutamyl hydrolase (10FTHF7GLU), extracellular
   H2O + 10-formyltetrahydrofolate-[Glu](7) -> L-glutamate(1-) + 10-formyltetrahydrofolate-[Glu](6)  (extracellular space)
   Genes: 100751581

34. Gamma-glutamyl hydrolase (10FTHF6GLU), extracellular
   H2O + 10-formyltetrahydrofolate-[Glu](6) -> L-glutamate(1-) + 10-formyltetrahydrofolate-[Glu](5)  (extracellular space)
   Genes: 100751581

35. Gamma-glutamyl hydrolase (10FTHF5GLU), extracellular
   4 H2O + 10-formyltetrahydrofolate-[Glu](5) -> 4 L-glutamate(1-) + 10-Formyltetrahydrofolate  (extracellular space)
   Genes: 100751581

36. Gamma-glutamyl hydrolase (10FTHF7GLU), lysosomal
   H2O + 10-formyltetrahydrofolate-[Glu](7) -> L-glutamate(1-) + 10-formyltetrahydrofolate-[Glu](6)  (lysosome)
   Genes: 100751581

37. Gamma-glutamyl hydrolase (10FTHF6GLU), lysosomal
   H2O + 10-formyltetrahydrofolate-[Glu](6) -> 10-formyltetrahydrofolate-[Glu](5) + L-glutamate(1-)  (lysosome)
   Genes: 100751581

38. Gamma-glutamyl hydrolase (10FTHF5GLU), lysosomal
   4 H2O + 10-formyltetrahydrofolate-[Glu](5) -> 4 L-glutamate(1-) + 10-Formyltetrahydrofolate  (lysosome)
   Genes: 100751581

39. Gamma-glutamyl hydrolase (7DHF), extracellular
   H2O + heptaglutamyl folate (DHF) -> L-glutamate(1-) + hexaglutamyl folate (DHF)  (extracellular space)
   Genes: 100751581

40. Gamma-glutamyl hydrolase (6DHF), extracellular
   H2O + hexaglutamyl folate (DHF) -> L-glutamate(1-) + pentaglutamyl folate (DHF)  (extracellular space)
   Genes: 100751581

41. Gamma-glutamyl hydrolase (5DHF), extracellular
   4 H2O + pentaglutamyl folate (DHF) -> 4 L-glutamate(1-) + 7,8-Dihydrofolate  (extracellular space)
   Genes: 100751581

42. Gamma-glutamyl hydrolase (7DHF), lysosomal
   H2O + heptaglutamyl folate (DHF) -> L-glutamate(1-) + hexaglutamyl folate (DHF)  (lysosome)
   Genes: 100751581

43. Gamma-glutamyl hydrolase (6DHF), lysosomal
   H2O + hexaglutamyl folate (DHF) -> L-glutamate(1-) + pentaglutamyl folate (DHF)  (lysosome)
   Genes: 100751581

44. Gamma-glutamyl hydrolase (5DHF), lysosomal
   4 H2O + pentaglutamyl folate (DHF) -> 4 L-glutamate(1-) + 7,8-Dihydrofolate  (lysosome)
   Genes: 100751581

45. Gamma-glutamyl hydrolase (7THF), extracellular
   H2O + heptaglutamyl folate (THF) -> L-glutamate(1-) + hexaglutamyl folate (THF)  (extracellular space)
   Genes: 100751581

46. Gamma-glutamyl hydrolase (6THF), extracellular
   H2O + hexaglutamyl folate (THF) -> L-glutamate(1-) + pentaglutamyl folate (THF)  (extracellular space)
   Genes: 100751581

47. Gamma-glutamyl hydrolase (5THF), extracellular
   4 H2O + pentaglutamyl folate (THF) -> 4 L-glutamate(1-) + 5,6,7,8-Tetrahydrofolate  (extracellular space)
   Genes: 100751581

48. Gamma-glutamyl hydrolase (7THF), lysosomal
   H2O + heptaglutamyl folate (THF) -> L-glutamate(1-) + hexaglutamyl folate (THF)  (lysosome)
   Genes: 100751581

49. Gamma-glutamyl hydrolase (6THF), lysosomal
   H2O + hexaglutamyl folate (THF) -> L-glutamate(1-) + pentaglutamyl folate (THF)  (lysosome)
   Genes: 100751581

50. Gamma-glutamyl hydrolase (5THF), lysosomal
   4 H2O + pentaglutamyl folate (THF) -> 4 L-glutamate(1-) + 5,6,7,8-Tetrahydrofolate  (lysosome)
   Genes: 100751581

51. methylenetetrahydrofolate dehydrogenase (NAD), mitochondrial, EC 1.5.1.15
   NAD(1-) + 5,10-Methylenetetrahydrofolate <-> NADH(2-) + 5,10-Methenyltetrahydrofolate  (mitochondrion)
   Genes: 100770086

52. methylenetetrahydrofolate dehydrogenase (NADP), mitochondrial, EC 1.5.1.5
   NADP(-3) + 5,10-Methylenetetrahydrofolate <-> NADPH(-4) + 5,10-Methenyltetrahydrofolate  (mitochondrion)
   Genes: (100767336) or (100770086)

53. S-Aminomethyldihydrolipoylprotein:(6S)-tetrahydrofolate aminomethyltransferase (ammonia-forming) One carbon pool by folate EC:2.1.2.10
   H2O + 5,10-Methenyltetrahydrofolate -> H+ + 5-formyltetrahydrofolate(2-)  (mitochondrion)

54. 5-Formyltetrahydrofolate cyclo-ligase (ADP-forming) One carbon pool by folate EC:6.3.3.2
   ATP(4-) + 5-formyltetrahydrofolate(2-) -> ADP(3-) + phosphate + 5,10-Methenyltetrahydrofolate  (mitochondrion)

55. 5,6,7,8-Tetrahydrofolate:NADP+ oxidoreductase One carbon pool by folate / Folate biosynthesis EC:1.5.1.3
   H+ + NADPH(-4) + 7,8-Dihydrofolate -> NADP(-3) + 5,6,7,8-Tetrahydrofolate  (mitochondrion)

56. Dihydrofolate:NADP+ oxidoreductase One carbon pool by folate / Folate biosynthesis EC:1.5.1.3
   NADPH(-4) + Folate -> NADP(-3) + 7,8-Dihydrofolate  (mitochondrion)

57. folylpolyglutamate synthetase (DHF), mitochondrial
   4 L-glutamate(1-) + 4 ATP(4-) + 7,8-Dihydrofolate -> 4 H+ + 4 ADP(3-) + 4 phosphate + pentaglutamyl folate (DHF)  (mitochondrion)
   Genes: 100689022

58. folylpolyglutamate synthetase (DHF), mitochondrial
   L-glutamate(1-) + ATP(4-) + pentaglutamyl folate (DHF) -> H+ + ADP(3-) + phosphate + hexaglutamyl folate (DHF)  (mitochondrion)
   Genes: 100689022

59. folylpolyglutamate synthetase (DHF), mitochondrial
   L-glutamate(1-) + ATP(4-) + hexaglutamyl folate (DHF) -> H+ + ADP(3-) + phosphate + heptaglutamyl folate (DHF)  (mitochondrion)
   Genes: 100689022

60. formimidoyltransferase cyclodeaminase, EC 4.3.1.4
   2 H+ + 5-Formiminotetrahydrofolate -> Ammonium + 5,10-Methenyltetrahydrofolate  (cytosol)
   Genes: 100754097

Subsystem: FOLATE METABOLISM